phospholipid biosynthesis (CL(17:0cycw7c/19:0cycv8c/14:0/17:0cycw7c)) (PW001476)

Organism: Escherichia coli K-12 MG1655
Source: ECMDB

Proteins:
1-acyl-sn-glycerol-3-phosphate acyltransferase (plsC, b3018, P26647); Acyl carrier protein (acpP, b1094, P0A6A8); CDP-diacylglycerol--glycerol-3-phosphate 3-phosphatidyltransferase (pgsA, b1912, P0ABF8); CDP-diacylglycerol--serine O-phosphatidyltransferase (pssA, b2585, P23830); Cardiolipin synthase C (clsC, b1046, P75919); Glycerol-3-phosphate acyltransferase (plsB, b4041, P0A7A7); Glycerol-3-phosphate dehydrogenase [NAD(P)+] (gpsA, b3608, P0A6S7); Phosphatidate cytidylyltransferase (cdsA, b0175, P0ABG1); Phosphatidylglycerophosphatase A (pgpA, b0418, P18200); Phosphatidylglycerophosphatase B (pgpB, b1278, P0A924); Phosphatidylserine decarboxylase proenzyme (psd, b4160, P0A8K1)

Metabolites:
CDP-DG(19:1(9Z)/18:1(9Z)); CL(17:0cycw7c/19:0cycv8c/14:0/17:0cycw7c); Carbon dioxide; Coenzyme A; Cytidine monophosphate; Cytidine triphosphate; DG(19:1(9Z)/18:1(9Z)/0:0); Dihydroxyacetone phosphate; Ethanolamine; Glycerol 3-phosphate; Hydrogen ion; L-Serine; LPA(18:1(9Z)/0:0); NADP; NADPH; Octadecenoyl-CoA (N-C18:1CoA); PE(17:0cycw7c/17:0cycw7c); PG(14:0/19:iso); PGP(14:0/19:iso); PGP(18:1(9Z)/18:1(9Z)); PS(17:0/17:0); PS(19:iso/18:1(9Z)); Phosphate; Pyrophosphate; Stearoyl-CoA; Water

Reactions of these enzymes among the pathway's metabolites:
1. Dihydroxyacetone phosphate + Hydrogen Ion + NADPH => NADP + Glycerol 3-phosphate; enzyme: Glycerol-3-phosphate dehydrogenase [NAD(P)+] (gpsA)
2. DG(19:1(9Z)/18:1(9Z)/0:0) + Hydrogen Ion + Cytidine triphosphate => Pyrophosphate + CDP-DG(19:1(9Z)/18:1(9Z)); enzyme: Phosphatidate cytidylyltransferase (cdsA)
3. CDP-DG(19:1(9Z)/18:1(9Z)) + Glycerol 3-phosphate => Hydrogen Ion + Cytidine monophosphate + PGP(18:1(9Z)/18:1(9Z)); enzyme: CDP-diacylglycerol--glycerol-3-phosphate 3-phosphatidyltransferase (pgsA)